One subsystem of Leifsonia xyli subsp. xyli str. CTCB07 SEED model (ModelSEED/ProjectNotebooks), a genome-scale metabolic model of Leifsonia xyli subsp. xyli str. CTCB07: 3 reactions and 2 genes.

1. Deoxyadenosine:orthophosphate ribosyltransferase, EC 2.4.2.1
   Phosphate + H+ + Deoxyadenosine <=> Adenine + deoxyribose-1-phosphate  (cytosol)
   Genes: peg.1486

2. Deoxyguanosine:orthophosphate ribosyltransferase, EC 2.4.2.1
   Phosphate + H+ + Deoxyguanosine <=> Guanine + deoxyribose-1-phosphate  (cytosol)
   Genes: peg.1486

3. Deoxyribokinase, EC 2.7.1.15
   ADP + deoxyribose-5-phosphate <=> ATP + Thyminose  (cytosol)
   Genes: peg.878

Subsystem: Deoxyribose and Deoxynucleoside Catabolism